One subsystem of bin_4_operams (gzampieri/coco_paper), a genome-scale metabolic model of an organism or community that the file does not name: 13 reactions and 5 genes.
The model file names no subsystems; reactions are grouped by the subsystem or pathway that their identifiers have in BiGG, VMH, KEGG or MetaCyc, so a group may be only a fragment of its pathway.

- Acetoacetyl-ACP + 11 H+ + 3 Malonyl-[acyl-carrier protein] + 8 NADPH → 3 Acyl carrier protein + 3 CO2 + Decanoyl-ACP (n-C10:0ACP) + 4 H2O + 8 NADP+ in the cytosol. Fatty acid biosynthesis (n-C10:0), encoded by (bin_4_operams__14_26 and bin_4_operams__14_27 and bin_4_operams__14_28 and bin_4_operams__14_30) or (bin_4_operams__14_25 and bin_4_operams__14_26 and bin_4_operams__14_27 and bin_4_operams__14_28 and bin_4_operams__14_30).
- Decanoyl-ACP (n-C10:0ACP) + 3 H+ + Malonyl-[acyl-carrier protein] + 2 NADPH → Acyl carrier protein + CO2 + Dodecanoyl-ACP (n-C12:0ACP) + H2O + 2 NADP+ in the cytosol. Fatty acid biosynthesis (n-C12:0), encoded by (bin_4_operams__14_26 and bin_4_operams__14_27 and bin_4_operams__14_28 and bin_4_operams__14_30) or (bin_4_operams__14_25 and bin_4_operams__14_26 and bin_4_operams__14_27 and bin_4_operams__14_28 and bin_4_operams__14_30).
- Dodecanoyl-ACP (n-C12:0ACP) + 3 H+ + Malonyl-[acyl-carrier protein] + 2 NADPH → Acyl carrier protein + CO2 + H2O + Myristoyl-ACP (n-C14:0ACP) + 2 NADP+ in the cytosol. Fatty acid biosynthesis (n-C14:0), encoded by (bin_4_operams__14_26 and bin_4_operams__14_27 and bin_4_operams__14_28 and bin_4_operams__14_30) or (bin_4_operams__14_25 and bin_4_operams__14_26 and bin_4_operams__14_27 and bin_4_operams__14_28 and bin_4_operams__14_30).
- 3 H+ + Malonyl-[acyl-carrier protein] + Myristoyl-ACP (n-C14:0ACP) + 2 NADPH → Acyl carrier protein + CO2 + H2O + 2 NADP+ + Palmitoyl-ACP (n-C16:0ACP) in the cytosol. Fatty acid biosynthesis (n-C16:0), encoded by (bin_4_operams__14_26 and bin_4_operams__14_27 and bin_4_operams__14_28 and bin_4_operams__14_30) or (bin_4_operams__14_25 and bin_4_operams__14_26 and bin_4_operams__14_27 and bin_4_operams__14_28 and bin_4_operams__14_30).
- 3 H+ + Malonyl-[acyl-carrier protein] + 2 NADPH + Palmitoyl-ACP (n-C16:0ACP) → Acyl carrier protein + CO2 + H2O + 2 NADP+ + Octadecanoyl-ACP (n-C18:0ACP) in the cytosol. Fatty acid biosynthesis (n-C18:0), encoded by (bin_4_operams__14_26 and bin_4_operams__14_27 and bin_4_operams__14_28 and bin_4_operams__14_30) or (bin_4_operams__14_25 and bin_4_operams__14_26 and bin_4_operams__14_27 and bin_4_operams__14_28 and bin_4_operams__14_30).
- 2 H+ + Malonyl-[acyl-carrier protein] + NADPH + Palmitoyl-ACP (n-C16:0ACP) → Acyl carrier protein + CO2 + H2O + NADP+ + Cis-octadec-11-enoyl-[acyl-carrier protein] (n-C18:1) in the cytosol. Fatty acid biosynthesis (n-C18:1), encoded by (bin_4_operams__14_26 and bin_4_operams__14_27 and bin_4_operams__14_28 and bin_4_operams__14_30) or (bin_4_operams__14_25 and bin_4_operams__14_26 and bin_4_operams__14_27 and bin_4_operams__14_28 and bin_4_operams__14_30).
- 2 H+ + Malonyl-[acyl-carrier protein] + NADPH + Palmitoyl-ACP (n-C16:0ACP) → (R)-3-Hydroxyoctadecanoyl-[acyl-carrier protein] + Acyl carrier protein + CO2 + NADP+ in the cytosol. KAS HP2, encoded by (bin_4_operams__14_26 and bin_4_operams__14_27 and bin_4_operams__14_28 and bin_4_operams__14_30) or (bin_4_operams__14_25 and bin_4_operams__14_26 and bin_4_operams__14_27 and bin_4_operams__14_28 and bin_4_operams__14_30).
- 2 H+ + Malonyl-[acyl-carrier protein] + Myristoyl-ACP (n-C14:0ACP) + NADPH → Acyl carrier protein + CO2 + H2O + Cis-hexadec-9-enoyl-[acyl-carrier protein] (n-C16:1) + NADP+ in the cytosol. Fatty acid biosynthesis (n-C16:1), encoded by (bin_4_operams__14_26 and bin_4_operams__14_27 and bin_4_operams__14_28 and bin_4_operams__14_30) or (bin_4_operams__14_25 and bin_4_operams__14_26 and bin_4_operams__14_27 and bin_4_operams__14_28 and bin_4_operams__14_30).
- 2 H+ + Malonyl-[acyl-carrier protein] + Myristoyl-ACP (n-C14:0ACP) + NADPH → R-3-hydroxypalmitoyl-[acyl-carrier protein] + Acyl carrier protein + CO2 + NADP+ in the cytosol. KAS HP, encoded by (bin_4_operams__14_26 and bin_4_operams__14_27 and bin_4_operams__14_28 and bin_4_operams__14_30) or (bin_4_operams__14_25 and bin_4_operams__14_26 and bin_4_operams__14_27 and bin_4_operams__14_28 and bin_4_operams__14_30).
- Dodecanoyl-ACP (n-C12:0ACP) + 2 H+ + Malonyl-[acyl-carrier protein] + NADPH → Acyl carrier protein + CO2 + H2O + NADP+ + Cis-tetradec-7-enoyl-[acyl-carrier protein] (n-C14:1) in the cytosol. Fatty acid biosynthesis (n-C14:1), encoded by (bin_4_operams__14_26 and bin_4_operams__14_27 and bin_4_operams__14_28 and bin_4_operams__14_30) or (bin_4_operams__14_25 and bin_4_operams__14_26 and bin_4_operams__14_27 and bin_4_operams__14_28 and bin_4_operams__14_30).
- Acetyl-CoA + 23 H+ + 8 Malonyl-CoA + 16 NADPH → 8 CO2 + 9 CoA + 7 H2O + 16 NADP+ + Octadecanoate (n-C18:0) in the cytosol. B-ketoacyl synthetase (octadecanoate) (EC 2.3.1.41), encoded by bin_4_operams__14_26.
- Acetyl-CoA + 22 H+ + 8 Malonyl-CoA + 15 NADPH → 8 CO2 + 9 CoA + 7 H2O + 15 NADP+ + Octadecenoate (n-C18:1) in the cytosol. B-ketoacyl synthetase (n-C18:1), encoded by bin_4_operams__14_26.
- Acetyl-CoA + 19 H+ + 7 Malonyl-CoA + 13 NADPH → 7 CO2 + 8 CoA + 6 H2O + Hexadecenoate (n-C16:1) + 13 NADP+ in the cytosol. B-ketoacyl synthetase (n-C16:1), encoded by bin_4_operams__14_26.

Subsystem: Fatty acid synthesis